Fluorobenzoate degradation in Escherichia coli DEC13B
Subsystem of AGORA2 Escherichia coli DEC13B, a genome-scale metabolic model of Escherichia coli DEC13B, version 2.01. It holds 3 reactions and 1 gene.

- 3-Fluorocyclohexadiene-cis,cis-1,2-diol-1-carboxylate + NAD+ => 3-Fluorocatechol + CO2 + NADH in the cytosol. 3-fluorocyclohexadiene-cis,cis-1,2-diol-1-carboxylate:NAD+oxidoreductase (decarboxylating), encoded by WP_000347652.1.
- 4-Fluorocyclohexadiene-cis,cis-1,2-diol-1-carboxylate + NAD+ <=> 4-Fluorocatechol + CO2 + NADH in the cytosol. 4-fluorocyclohexadiene-cis,cis-1,2-diol-1-carboxylate:NAD+oxidoreductase (decarboxylating), encoded by WP_000347652.1.
- 5-Fluorocyclohexadiene-cis,cis-1,2-diol-1-carboxylate + NAD+ <=> 4-Fluorocatechol + CO2 + NADH in the cytosol. 5-Fluorocyclohexadiene-cis,cis-1,2-diol-1-carboxylate:NAD+oxidoreductase (decarboxylating), encoded by WP_000347652.1.